EMBL GEMs Megasphaera elsdenii 14 14: Inorganic Ion Transport and Metabolism
Organism: Megasphaera elsdenii 14 14
32 reactions and 18 genes.
The model file names no subsystems; reactions are grouped by the subsystem or pathway that their identifiers have in BiGG, VMH, KEGG or MetaCyc, so a group may be only a fragment of its pathway.

1. Chloride transport out via proton antiport (2:1) (periplasm) (CLt3_2pp)
   H+ [cytosol] + 2 Chloride [periplasm] → 2 Chloride [cytosol] + H+ [periplasm]
   Genes: WP_014015238.1

2. Copper transport in via permease (no H+) (CU2tpp)
   Cu2+ [periplasm] → Cu2+ [cytosol]
   Genes: WP_054336894.1

3. Fe-enterobactin transport via ABC system (periplasm) (FEENTERabcpp), EC 3.6.3.34
   ATP [cytosol] + H2O [cytosol] + Fe-enterobactin [periplasm] → ADP [cytosol] + Fe-enterobactin [cytosol] + H+ [cytosol] + Phosphate [cytosol]

4. Fe-enterobactin reduction (Fe(III)-unloading) (FEENTERR2)
   2 Fe-enterobactin + Reduced FMN → 2 Enterochelin + 2 Fe2+ + FMN + 2 H+  (cytosol)

5. Iron (Fe+2) transport out via proton antiport (periplasm) (FE2t3pp)
   Fe2+ [cytosol] + H+ [periplasm] → H+ [cytosol] + Fe2+ [periplasm]
   Genes: WP_054336260.1

6. Iron (II) transport via ABC system (periplasm) (FE2abcpp)
   ATP [cytosol] + H2O [cytosol] + Fe2+ [periplasm] → ADP [cytosol] + Fe2+ [cytosol] + H+ [cytosol] + Phosphate [cytosol]
   Genes: WP_014017008.1

7. Iron (+2) transport in via permease (no H+) (FE2tpp)
   Fe2+ [periplasm] → Fe2+ [cytosol]
   Genes: WP_054336894.1

8. Ferroxidase (FEROpp), EC 1.16.3.1
   4 Fe2+ + 4 H+ + O2 → 4 Fe3+ + 2 H2O  (periplasm)

9. Enterochelin transport (secretion periplasm) (FEENTERtex)
   Enterochelin [periplasm] + H+ [periplasm] → H+ [cytosol] + Enterochelin [extracellular space]
   Genes: WP_071884206.1

10. Magnesium (Mg+2) ABC transporter (ubtake, periplasm) (MG2uabcpp), EC 3.6.3.2
   ATP [cytosol] + H2O [cytosol] + Magnesium [periplasm] → ADP [cytosol] + H+ [cytosol] + Magnesium [cytosol] + Phosphate [cytosol]
   Genes: WP_054335942.1

11. Molybdate transport via ABC system (periplasm) (MOBDabcpp), EC 3.6.3.29
   ATP [cytosol] + H2O [cytosol] + Molybdate [periplasm] → ADP [cytosol] + H+ [cytosol] + Molybdate [cytosol] + Phosphate [cytosol]
   Genes: WP_014016662.1 and WP_054336583.1 and WP_054336584.1 and WP_054336585.1

12. Sodium proton antiporter (H:NA is 2) (periplasm) (NAt3_2pp)
   Sodium [cytosol] + 2 H+ [periplasm] → 2 H+ [cytosol] + Sodium [periplasm]
   Genes: WP_071884170.1

13. Sodium transport out via proton antiport (cytoplasm to periplasm) (NAt3pp)
   Sodium [cytosol] + H+ [periplasm] → H+ [cytosol] + Sodium [periplasm]
   Genes: WP_054336262.1

14. Ammonia reversible transport (periplasm) (NH4tpp)
   Ammonium [periplasm] ⇌ Ammonium [cytosol]
   Genes: none (spontaneous)

15. Nitrite transport in via proton symport, reversible (periplasm) (NO2t2rpp)
   H+ [periplasm] + Nitrite [periplasm] ⇌ H+ [cytosol] + Nitrite [cytosol]
   Genes: WP_022498159.1 or WP_054336588.1

16. O2 transport via diffusion (periplasm) (O2tpp)
   O2 [periplasm] ⇌ O2 [cytosol]
   Genes: none (spontaneous)

17. Phosphate reversible transport via symport (periplasm) (PIt2rpp)
   H+ [periplasm] + Phosphate [periplasm] ⇌ H+ [cytosol] + Phosphate [cytosol]
   Genes: WP_054336093.1

18. Sulfate transport via ABC system (periplasm) (SULabcpp), EC 3.6.3.25
   ATP [cytosol] + H2O [cytosol] + Sulfate [periplasm] → ADP [cytosol] + H+ [cytosol] + Phosphate [cytosol] + Sulfate [cytosol]
   Genes: WP_014016662.1 and WP_054336583.1 and WP_054336584.1 and WP_054336585.1

19. Thiosulfate transport via ABC system (periplasm) (TSULabcpp), EC 3.6.3.25
   ATP [cytosol] + H2O [cytosol] + Thiosulfate [periplasm] → ADP [cytosol] + H+ [cytosol] + Phosphate [cytosol] + Thiosulfate [cytosol]
   Genes: WP_014016662.1 and WP_054336583.1 and WP_054336584.1 and WP_054336585.1

20. Cadmium (Cd+2) transport out via proton antiport (periplasm) (CD2t3pp)
   Cadmium [cytosol] + H+ [periplasm] → H+ [cytosol] + Cadmium [periplasm]
   Genes: WP_054336260.1

21. Cadmium (+2) transport in via permease (no H+) (CD2tpp)
   Cadmium [periplasm] → Cadmium [cytosol]
   Genes: WP_054336894.1

22. Cobalt (Co+2) transport out via proton antiport (periplasm) (COBALT2t3pp)
   Co2+ [cytosol] + H+ [periplasm] → H+ [cytosol] + Co2+ [periplasm]
   Genes: WP_054336260.1

23. Cobalt transport in via permease (no H+) (COBALT2tpp)
   Co2+ [periplasm] → Co2+ [cytosol]
   Genes: WP_054336894.1

24. Potassium transport in via proton symport (periplasm) (Kt2pp)
   H+ [periplasm] + Potassium [periplasm] → H+ [cytosol] + Potassium [cytosol]
   Genes: WP_014016493.1 or (WP_014016493.1 and WP_054336782.1)

25. Potassium transport out via proton antiport (periplasm) (Kt3pp)
   Potassium [cytosol] + H+ [periplasm] → H+ [cytosol] + Potassium [periplasm]
   Genes: WP_054336262.1

26. Manganese (Mn+2) transport out via proton antiport (periplasm) (MN2t3pp)
   Mn2+ [cytosol] + H+ [periplasm] → H+ [cytosol] + Mn2+ [periplasm]
   Genes: WP_054336260.1

27. Manganese transport in via permease (no H+) (MN2tpp)
   Mn2+ [periplasm] → Mn2+ [cytosol]
   Genes: WP_054336894.1

28. Nickle (Ni+2) transport out via proton antiport (periplasm) (NI2t3pp)
   Nickel [cytosol] + H+ [periplasm] → H+ [cytosol] + Nickel [periplasm]
   Genes: WP_054336260.1

29. Nickel (+2) transport in via permease (no H+) (NI2tpp)
   Nickel [periplasm] → Nickel [cytosol]

30. Zinc (Zn+2) ABC transporter, efflux (periplasm) (ZN2abcpp), EC 3.6.3.5
   ATP [cytosol] + H2O [cytosol] + Zinc [cytosol] → ADP [cytosol] + H+ [cytosol] + Phosphate [cytosol] + Zinc [periplasm]
   Genes: WP_054336170.1

31. Zinc transport in via permease (no H+) (ZN2tpp)
   Zinc [periplasm] → Zinc [cytosol]
   Genes: WP_054336894.1

32. Zinc (Zn+2) transport out via proton antiport (periplasm) (ZN2t3pp)
   Zinc [cytosol] + H+ [periplasm] → H+ [cytosol] + Zinc [periplasm]
   Genes: WP_054336260.1

Genes: WP_054336260.1, WP_054336894.1, WP_014015238.1, WP_014017008.1, WP_071884206.1, WP_014016493.1, WP_054336782.1, WP_054336262.1, WP_054335942.1, WP_014016662.1, WP_054336583.1, WP_054336584.1, WP_054336585.1, WP_071884170.1, WP_022498159.1, WP_054336588.1, WP_054336093.1, WP_054336170.1